Viral life cycle - HIV-1 - Yersinia pseudotuberculosis MD67
KEGG pathway ypu03250
Organism: Yersinia pseudotuberculosis MD67 (Prokaryotes > Bacteria > Enterobacteria > Yersinia)
Genes are placed on KEGG's reference pathway by orthology. The organism may not use every step.
Class: Genetic Information Processing > Information processing in viruses

[Genes]
* ppiA (BZ21_3066): peptidyl-prolyl cis-trans isomerase A [K03767; EC 5.2.1.8]
